AGORA2 Staphylococcus aureus M0408: Ubiquinone and other terpenoid-quinone biosynthesis
Organism: Staphylococcus aureus M0408
24 reactions and 11 genes.

- 4-hydroxybenzoate + all-trans-Octaprenyl diphosphate => 3-Octaprenyl-4-hydroxybenzoate + Diphosphate in the cytosol. Hydroxybenzoate octaprenyltransferase (EC 2.5.1.39), no gene assigned.
- 3-Octaprenyl-4-hydroxybenzoate + H+ => 2-Octaprenylphenol + CO2 in the cytosol. Octaprenyl-hydroxybenzoate decarboxylase (EC 4.1.1.-), no gene assigned.
- 2-Octaprenylphenol + 2 ATP + 3 H2O + NAD+ => 2-Octaprenyl-6-hydroxyphenol + 2 ADP + 3 H+ + NADH + 2 phosphate in the cytosol. 2-Octaprenylphenol hydroxylase (anaerobic), no gene assigned.
- 2-Octaprenyl-6-hydroxyphenol + S-Adenosyl-L-methionine => 2-Octaprenyl-6-methoxyphenol + S-Adenosyl-L-homocysteine + H+ in the cytosol. 2-octaprenyl-6-hydroxyphenol methylase (EC 2.1.1.222, 2.1.1.64), no gene assigned.
- 2-Octaprenyl-6-methoxyphenol + 2 ATP + 3 H2O + NAD+ => 2-Octaprenyl-6-methoxy-1,4-benzoquinol + 2 ADP + 3 H+ + NADH + 2 phosphate in the cytosol. 2-octaprenyl-6-methoxyphenol hydroxylase (anaerobic) (EC 1.14.13.-), no gene assigned.
- 2-Octaprenyl-6-methoxy-1,4-benzoquinol + S-Adenosyl-L-methionine => 2-Octaprenyl-3-methyl-6-methoxy- 1,4-benzoquinol + S-Adenosyl-L-homocysteine + H+ in the cytosol. 2-Octaprenyl-6-methoxy-benzoquinol methylase (EC 2.1.1.201), no gene assigned.
- 2-Octaprenyl-3-methyl-6-methoxy- 1,4-benzoquinol + 2 ATP + 3 H2O + NAD+ => 2-Octaprenyl-3-methyl-5-hydroxy-6-methoxy-1,4-benzoquinol + 2 ADP + 3 H+ + NADH + 2 phosphate in the cytosol. 2-Octaprenyl-3-methyl-6-methoxy-1,4-benzoquinol hydroxylase (anaerobic) (EC 1.14.13.-), no gene assigned.
- 2-Octaprenyl-3-methyl-5-hydroxy-6-methoxy-1,4-benzoquinol + S-Adenosyl-L-methionine => S-Adenosyl-L-homocysteine + H+ + Ubiquinol-8 in the cytosol. 3-Dimethylubiquinonol 3-methyltransferase (EC 2.1.1.64), no gene assigned.
- S-Adenosyl-L-homocysteine + Menaquinol 7 + NADP+ => 2-Demethylmenaquinone 7 + S-Adenosyl-L-methionine + NADPH in the cytosol. S-adenosylmethione,2-demthylmenaquinone methyltransferase (menaquinone 7), no gene assigned.
- 2-Demethylmenaquinone 7 + CO2 + NADH + Diphosphate => 1,4-Dihydroxy-2-naphthoate + all-trans-Heptaprenyl diphosphate + NAD+ in the cytosol. 1,4-dihydroxy-2-naphthoate polyprenyltransferase (EC 2.5.1.74), no gene assigned.
- 1,4-Dihydroxy-2-naphthoate + all-trans-Octaprenyl diphosphate => 2-Demethylmenaquinone 8 + CO2 + H+ + Diphosphate in the cytosol. 1,4-dihydroxy-2-naphthoate octaprenyltransferase, encoded by 1157028.3.2232.peg.
- 2-Demethylmenaquinone 8 + S-Adenosyl-L-methionine <=> S-Adenosyl-L-homocysteine + H+ + Menaquinone 8 in the cytosol. S-adenosylmethione:2-demthylmenaquinone methyltransferase (menaquinone 8), encoded by 1157028.3.514.peg or 1157028.3.1771.peg.
- 1,4-Dihydroxy-2-naphthoate + H+ + all-trans-Octaprenyl diphosphate => 2-Demethylmenaquinol 8 + CO2 + Diphosphate in the cytosol. 1,4-dihydroxy-2-naphthoate octaprenyltransferase (EC 2.5.1.74), no gene assigned.
- 2-Demethylmenaquinol 8 + S-Adenosyl-L-methionine => S-Adenosyl-L-homocysteine + H+ + Menaquinol 8 in the cytosol. S-adenosylmethione:2-demthylmenaquinole methyltransferase (menaquinone 8) (EC 2.1.1.163), no gene assigned.
- 2-Oxoglutarate + H+ + Isochorismate <=> 2-Succinyl-6-hydroxy-2,4-cyclohexadiene-1-carboxylate + CO2 + Pyruvate in the cytosol. 2 succinyl 6 hydroxy 2 4 cyclohexadiene 1 carboxylate synthase (EC 4.2.99.20, 2.2.1.9), no gene assigned.
- 2-Succinyl-6-hydroxy-2,4-cyclohexadiene-1-carboxylate => H2O + o-Succinylbenzoate in the cytosol. O-succinylbenzoate-CoA synthase (EC 4.2.1.-), encoded by 1157028.3.1437.peg.
- ATP + CoA + o-Succinylbenzoate => AMP + Diphosphate + O-Succinylbenzoyl-CoA in the cytosol. o-succinylbenzoate-CoA ligase (EC 6.2.1.26), encoded by 1157028.3.1436.peg.
- H+ + O-Succinylbenzoyl-CoA => 1,4-Dihydroxy-2-naphthoyl-CoA + H2O in the cytosol. 1,4-dihydroxy-2-naphthoyl-CoA synthase, encoded by SYY_RS15225.
- 1,4-Dihydroxy-2-naphthoyl-CoA + H2O => CoA + 1,4-Dihydroxy-2-naphthoate + H+ in the cytosol. 1,4-dihydroxy-2-naphthoyl-CoA hydrolase, encoded by 1157028.3.2341.peg.
- O-Succinylbenzoyl-CoA => CoA + 1,4-Dihydroxy-2-naphthoate in the cytosol. naphthoate synthase (EC 4.1.3.36), encoded by 1157028.3.2228.peg.
- 4-hydroxybenzoate + Pyruvate <=> chorismate in the cytosol. 4-hydroxybenzoate:pyruvate ligase, reversible, no gene assigned.
- chorismate <=> Isochorismate in the cytosol. isochorismate synthase (EC 5.4.99.6), encoded by 1157028.3.2231.peg.
- 2-Oxoglutarate + H+ + Isochorismate => 2-Succinyl-5-enolpyruvyl-6-hydroxy-3-cyclohexene-1-carboxylate + CO2 in the cytosol. 2-succinyl-5-enolpyruvyl-6-hydroxy-3-cyclohexene-1-carboxylic-acid synthase (EC 2.2.1.9), encoded by 1157028.3.2230.peg.
- 2-Succinyl-5-enolpyruvyl-6-hydroxy-3-cyclohexene-1-carboxylate => 2-Succinyl-6-hydroxy-2,4-cyclohexadiene-1-carboxylate + Pyruvate in the cytosol. 2-succinyl-6-hydroxy-2,4-cyclohexadiene-1-carboxylate synthase (EC 4.2.99.20), encoded by 1157028.3.2229.peg.

Genes: 1157028.3.514.peg, 1157028.3.1771.peg, 1157028.3.2232.peg, SYY_RS15225, 1157028.3.2231.peg, 1157028.3.2341.peg, 1157028.3.2228.peg, 1157028.3.2230.peg, 1157028.3.2229.peg, 1157028.3.1436.peg, 1157028.3.1437.peg